1-Acyl-sn-glycero-3-phosphoethanolamine (N-C14:0) metabolism (SMP0680502)

Organism: Thermus thermophilus
Category: Metabolite Pathway / Metabolic
Propagated by homology from SMP0653278

Summary
The metabolism of 1-Acyl-sn-glycero-3-phosphoethanolamine compounds represents a tightly coordinated sequence of biosynthetic and degradative processes that connect lipid metabolism with central carbon pathways such as glycolysis. The pathway typically begins with the formation of glycerol 3-phosphate, generated through the NADPH-dependent reduction of dihydroxyacetone phosphate (DHAP) by glycerol-3-phosphate dehydrogenase, linking the lipid pathway to glycolytic intermediates. This glycerol 3-phosphate then serves as a foundational scaffold for phospholipid biosynthesis. In the first acylation step, glycerol-3-phosphate acyltransferase transfers an acyl group from a corresponding acyl-CoA (such as lauroyl-, myristoyl-, or palmitoyl-CoA) to the sn-1 position, producing a lysophosphatidic acid (LysoPA) species. A second acyl chain, typically unsaturated, is added at the sn-2 position by 1-acylglycerol-3-phosphate O-acyltransferase, forming a fully acylated phosphatidic acid (PA). This PA is then activated by CDP-diglyceride synthetase using cytidine triphosphate (CTP) to yield CDP-diacylglycerol (CDP-DG), a key intermediate in the biosynthesis of phospholipids. Through the action of phosphatidylserine synthase, L-serine is incorporated to form phosphatidylserine (PS), which is subsequently decarboxylated by phosphatidylserine decarboxylase to produce phosphatidylethanolamine (PE). This PE can then undergo N-acylation of its ethanolamine headgroup, catalyzed by phospholipase A1, which transfers an additional acyl group (often saturated) from an acyl-CoA to form 1-Acyl-sn-glycero-3-phosphoethanolamine (N-acyl-PE). At this point, the N-acyl-PE molecule may function as a membrane-associated signaling or structural lipid. However, it can also be routed back into central metabolism. Glycerophosphoryl diester phosphodiesterase hydrolyzes the compound to yield 1-acyl-sn-glycerol 3-phosphate, ethanolamine, and a proton. The liberated ethanolamine is further catabolized by ethanolamine ammonia-lyase, which converts it into acetaldehyde and ammonia. Acetaldehyde is then oxidized by acetaldehyde dehydrogenase in the presence of NAD⁺ and Coenzyme A to form acetyl-CoA, a core metabolic intermediate that feeds directly into the TCA cycle or glycolysis via the acetyl-CoA.